One subsystem of UTI89 (PaulineGHG/aucomana), a genome-scale metabolic model of an organism or community that the file does not name: 6 reactions and 13 genes.

reaction | equation | compartment | EC | gene rule | PMID
NAD-dependent malic enzyme | (S)-malate + NAD+ → pyruvate + CO2 + NADH | cytosol | - | UTI89_C1697 | -
putative aminotransferase | L-aspartate + 2-oxoglutarate ⇌ oxaloacetate + L-glutamate | cytosol | - | (UTI89_C2711) or (UTI89_C1000) or (UTI89_C1658) or (UTI89_C2572) | -
putative aminotransferase | 2-oxoglutarate + L-aspartate ⇌ oxaloacetate + L-glutamate | cytosol | - | (UTI89_C2711) or (UTI89_C1000) or (UTI89_C1658) or (UTI89_C2572) | -
hypothetical oxidoreductase YbiC | (S)-malate + NAD+ ⇌ oxaloacetate + NADH + H+ | cytosol | - | (UTI89_C3667) or (UTI89_C1697) or (UTI89_C0804) or (UTI89_C4117) or (UTI89_C2490) | -
phosphoenolpyruvate carboxylase subunit | phosphoenolpyruvate + hydrogencarbonate → phosphate + oxaloacetate | cytosol | - | UTI89_C4547 | -
carnitine operon protein CaiE | hydrogencarbonate + H+ ⇌ CO2 + H2O | cytosol | - | (UTI89_C0041) or (UTI89_C0139) or (UTI89_C1400) | -

Subsystem: C4 photosynthetic carbon assimilation cycle, NAD-ME type